Pyrimidine catabolism in an organism or community that the file does not name
Subsystem of bin.5.strict (franciscozorrilla/metaGEM), a genome-scale metabolic model of an organism or community that the file does not name. It holds 3 reactions and 1 gene.
The model file names no subsystems; reactions are grouped by the subsystem or pathway that their identifiers have in BiGG, VMH, KEGG or MetaCyc, so a group may be only a fragment of its pathway.

1. Dihydropyrimidinase (5,6-dihydrouracil) (DHPM1), EC 3.5.2.2
   5,6-dihydrouracil + H2O => H+ + N-Carbamoyl-beta-alanine  (cytosol)

2. B-ureidopropionase (UPPN), EC 3.5.1.6
   2 H+ + H2O + N-Carbamoyl-beta-alanine => Beta-Alanine + CO2 + Ammonium  (cytosol)

3. Dihydrouracil dehydrogenase (NADP) (DURAD), EC 1.3.1.2
   5,6-dihydrouracil + NADP+ <=> H+ + NADPH + Uracil  (cytosol)
   Genes: NODE_15_length_24701_cov_3_617098